One subsystem of The Consensus Genome-Scale Metabolic Model of Yeast (hongzhonglu/digital_cell_course), a genome-scale metabolic model of Saccharomyces cerevisiae S288C: 72 reactions and 3 genes.

1. laurate transport, cytoplasm-ER membrane
   laurate [cytoplasm] <=> laurate [endoplasmic reticulum membrane]

2. myristate transport, cytoplasm-ER membrane
   myristate [cytoplasm] <=> myristate [endoplasmic reticulum membrane]

3. palmitate transport, cytoplasm-ER membrane
   palmitate [cytoplasm] <=> palmitate [endoplasmic reticulum membrane]

4. palmitoleate transport, cytoplasm-ER membrane
   palmitoleate [cytoplasm] <=> palmitoleate [endoplasmic reticulum membrane]

5. stearate transport, cytoplasm-ER membrane
   stearate [cytoplasm] <=> stearate [endoplasmic reticulum membrane]

6. oleate transport, cytoplasm-ER membrane
   oleate [cytoplasm] <=> oleate [endoplasmic reticulum membrane]

7. malonyl-CoA transport, cytoplasm-ER membrane
   malonyl-CoA [cytoplasm] <=> malonyl-CoA [endoplasmic reticulum membrane]

8. lauroyl-CoA transport, cytoplasm-ER membrane
   lauroyl-CoA [cytoplasm] <=> lauroyl-CoA [endoplasmic reticulum membrane]

9. myristoyl-CoA transport, cytoplasm-ER membrane
   myristoyl-CoA [cytoplasm] <=> myristoyl-CoA [endoplasmic reticulum membrane]

10. palmitoyl-CoA transport, cytoplasm-ER membrane
   palmitoyl-CoA [cytoplasm] <=> palmitoyl-CoA [endoplasmic reticulum membrane]

11. palmitoleoyl-CoA transport, cytoplasm-ER membrane
   palmitoleoyl-CoA(4-) [cytoplasm] <=> palmitoleoyl-CoA(4-) [endoplasmic reticulum membrane]

12. stearoyl-CoA transport, cytoplasm-ER membrane
   stearoyl-CoA [cytoplasm] <=> stearoyl-CoA [endoplasmic reticulum membrane]

13. oleoyl-CoA transport, cytoplasm-ER membrane
   oleoyl-CoA [cytoplasm] <=> oleoyl-CoA [endoplasmic reticulum membrane]

14. icosanoyl-CoA transport, cytoplasm-ER membrane
   icosanoyl-CoA [cytoplasm] <=> icosanoyl-CoA [endoplasmic reticulum membrane]

15. docosanoyl-CoA transport, cytoplasm-ER membrane
   docosanoyl-CoA [cytoplasm] <=> docosanoyl-CoA [endoplasmic reticulum membrane]

16. tetracosanoyl-CoA transport, cytoplasm-ER membrane
   tetracosanoyl-CoA [cytoplasm] <=> tetracosanoyl-CoA [endoplasmic reticulum membrane]

17. hexacosanoyl-CoA transport, cytoplasm-ER membrane
   hexacosanoyl-CoA [cytoplasm] <=> hexacosanoyl-CoA [endoplasmic reticulum membrane]

18. H+ transport, cytoplasm-ER membrane
   H+ [cytoplasm] <=> H+ [endoplasmic reticulum membrane]

19. H2O transport, cytoplasm-ER membrane
   H2O [cytoplasm] <=> H2O [endoplasmic reticulum membrane]
   Genes: AQY2 [YLL052C] or AQY1 [YPR192W]

20. CO2 transport, cytoplasm-ER membrane
   CO2 [cytoplasm] <=> CO2 [endoplasmic reticulum membrane]

21. coenzyme A transport, cytoplasm-ER membrane
   CoA [cytoplasm] <=> CoA [endoplasmic reticulum membrane]

22. NADPH transport, cytoplasm-ER membrane
   NADPH [cytoplasm] <=> NADPH [endoplasmic reticulum membrane]

23. NADP(+) transport, cytoplasm-ER membrane
   NADP(+) [cytoplasm] <=> NADP(+) [endoplasmic reticulum membrane]

24. O2 transport, cytoplasm-ER membrane
   oxygen [cytoplasm] <=> oxygen [endoplasmic reticulum membrane]

25. NADH transport, cytoplasm-ER membrane
   NADH [cytoplasm] <=> NADH [endoplasmic reticulum membrane]

26. NAD transport, cytoplasm-ER membrane
   NAD [cytoplasm] <=> NAD [endoplasmic reticulum membrane]

27. glycerol 3-phosphate transport, cytoplasm-ER membrane
   glycerol 3-phosphate [cytoplasm] <=> glycerol 3-phosphate [endoplasmic reticulum membrane]

28. dihydroxyacetone phosphate transport, cytoplasm-ER membrane
   dihydroxyacetone phosphate [cytoplasm] <=> dihydroxyacetone phosphate [endoplasmic reticulum membrane]

29. diphosphate transport, cytoplasm-ER membrane
   diphosphate [cytoplasm] <=> diphosphate [endoplasmic reticulum membrane]

30. phosphate transport, cytoplasm-ER membrane
   phosphate [cytoplasm] <=> phosphate [endoplasmic reticulum membrane]

31. CTP transport, cytoplasm-ER membrane
   CTP [cytoplasm] <=> CTP [endoplasmic reticulum membrane]

32. CDP transport, cytoplasm-ER membrane
   CDP [cytoplasm] <=> CDP [endoplasmic reticulum membrane]

33. CMP transport, cytoplasm-ER membrane
   CMP [cytoplasm] <=> CMP [endoplasmic reticulum membrane]

34. CDP-ethanolamine transport, cytoplasm-ER membrane
   CDP-ethanolamine [cytoplasm] <=> CDP-ethanolamine [endoplasmic reticulum membrane]

35. CDP-choline transport, cytoplasm-ER membrane
   CDP-choline [cytoplasm] <=> CDP-choline [endoplasmic reticulum membrane]

36. ATP transport, cytoplasm-ER membrane
   ATP [cytoplasm] <=> ATP [endoplasmic reticulum membrane]

37. AMP transport, cytoplasm-ER membrane
   AMP [cytoplasm] <=> AMP [endoplasmic reticulum membrane]

38. L-serine transport, cytoplasm-ER membrane
   L-serine [cytoplasm] <=> L-serine [endoplasmic reticulum membrane]
   Genes: GAP1 [YKR039W]

39. myo-inositol transport, cytoplasm-ER membrane
   myo-inositol [cytoplasm] <=> myo-inositol [endoplasmic reticulum membrane]

40. S-adenosyl-L-methionine transport, cytoplasm-ER membrane
   S-adenosyl-L-methionine [cytoplasm] <=> S-adenosyl-L-methionine [endoplasmic reticulum membrane]

41. S-adenosyl-L-homocysteine transport, cytoplasm-ER membrane
   S-adenosyl-L-homocysteine [cytoplasm] <=> S-adenosyl-L-homocysteine [endoplasmic reticulum membrane]

42. episterol transport, cytoplasm-ER membrane
   episterol [cytoplasm] <=> episterol [endoplasmic reticulum membrane]

43. fecosterol transport, cytoplasm-ER membrane
   fecosterol [cytoplasm] <=> fecosterol [endoplasmic reticulum membrane]

44. lanosterol transport, cytoplasm-ER membrane
   lanosterol [cytoplasm] <=> lanosterol [endoplasmic reticulum membrane]

45. ergosterol transport, cytoplasm-ER membrane
   ergosterol [cytoplasm] <=> ergosterol [endoplasmic reticulum membrane]

46. zymosterol transport, cytoplasm-ER membrane
   zymosterol [cytoplasm] <=> zymosterol [endoplasmic reticulum membrane]

47. diglyceride (1-16:0, 2-16:1) transport, cytoplasm-ER membrane
   diglyceride (1-16:0, 2-16:1) [cytoplasm] <=> diglyceride (1-16:0, 2-16:1) [endoplasmic reticulum membrane]

48. diglyceride (1-16:1, 2-16:1) transport, cytoplasm-ER membrane
   diglyceride (1-16:1, 2-16:1) [cytoplasm] <=> diglyceride (1-16:1, 2-16:1) [endoplasmic reticulum membrane]

49. diglyceride (1-18:0, 2-16:1) transport, cytoplasm-ER membrane
   diglyceride (1-18:0, 2-16:1) [cytoplasm] <=> diglyceride (1-18:0, 2-16:1) [endoplasmic reticulum membrane]

50. diglyceride (1-18:1, 2-16:1) transport, cytoplasm-ER membrane
   diglyceride (1-18:1, 2-16:1) [cytoplasm] <=> diglyceride (1-18:1, 2-16:1) [endoplasmic reticulum membrane]

51. diglyceride (1-16:0, 2-18:1) transport, cytoplasm-ER membrane
   diglyceride (1-16:0, 2-18:1) [cytoplasm] <=> diglyceride (1-16:0, 2-18:1) [endoplasmic reticulum membrane]

52. diglyceride (1-16:1, 2-18:1) transport, cytoplasm-ER membrane
   diglyceride (1-16:1, 2-18:1) [cytoplasm] <=> diglyceride (1-16:1, 2-18:1) [endoplasmic reticulum membrane]

53. diglyceride (1-18:0, 2-18:1) transport, cytoplasm-ER membrane
   diglyceride (1-18:0, 2-18:1) [cytoplasm] <=> diglyceride (1-18:0, 2-18:1) [endoplasmic reticulum membrane]

54. diglyceride (1-18:1, 2-18:1) transport, cytoplasm-ER membrane
   diglyceride (1-18:1, 2-18:1) [cytoplasm] <=> diglyceride (1-18:1, 2-18:1) [endoplasmic reticulum membrane]

55. 1-phosphatidyl-1D-myo-inositol (1-16:0, 2-16:1) transport, cytoplasm-ER membrane
   1-phosphatidyl-1D-myo-inositol (1-16:0, 2-16:1) [cytoplasm] <=> 1-phosphatidyl-1D-myo-inositol (1-16:0, 2-16:1) [endoplasmic reticulum membrane]

56. 1-phosphatidyl-1D-myo-inositol (1-16:1, 2-16:1) transport, cytoplasm-ER membrane
   1-phosphatidyl-1D-myo-inositol (1-16:1, 2-16:1) [cytoplasm] <=> 1-phosphatidyl-1D-myo-inositol (1-16:1, 2-16:1) [endoplasmic reticulum membrane]

57. 1-phosphatidyl-1D-myo-inositol (1-18:0, 2-16:1) transport, cytoplasm-ER membrane
   1-phosphatidyl-1D-myo-inositol (1-18:0, 2-16:1) [cytoplasm] <=> 1-phosphatidyl-1D-myo-inositol (1-18:0, 2-16:1) [endoplasmic reticulum membrane]

58. 1-phosphatidyl-1D-myo-inositol (1-18:1, 2-16:1) transport, cytoplasm-ER membrane
   1-phosphatidyl-1D-myo-inositol (1-18:1, 2-16:1) [cytoplasm] <=> 1-phosphatidyl-1D-myo-inositol (1-18:1, 2-16:1) [endoplasmic reticulum membrane]

59. 1-phosphatidyl-1D-myo-inositol (1-16:0, 2-18:1) transport, cytoplasm-ER membrane
   1-phosphatidyl-1D-myo-inositol (1-16:0, 2-18:1) [cytoplasm] <=> 1-phosphatidyl-1D-myo-inositol (1-16:0, 2-18:1) [endoplasmic reticulum membrane]

60. 1-phosphatidyl-1D-myo-inositol (1-16:1, 2-18:1) transport, cytoplasm-ER membrane
   1-phosphatidyl-1D-myo-inositol (1-16:1, 2-18:1) [cytoplasm] <=> 1-phosphatidyl-1D-myo-inositol (1-16:1, 2-18:1) [endoplasmic reticulum membrane]

61. 1-phosphatidyl-1D-myo-inositol (1-18:0, 2-18:1) transport, cytoplasm-ER membrane
   1-phosphatidyl-1D-myo-inositol (1-18:0, 2-18:1) [cytoplasm] <=> 1-phosphatidyl-1D-myo-inositol (1-18:0, 2-18:1) [endoplasmic reticulum membrane]

62. 1-phosphatidyl-1D-myo-inositol (1-18:1, 2-18:1) transport, cytoplasm-ER membrane
   1-phosphatidyl-1D-myo-inositol (1-18:1, 2-18:1) [cytoplasm] <=> 1-phosphatidyl-1D-myo-inositol (1-18:1, 2-18:1) [endoplasmic reticulum membrane]

63. sn-glycero-3-phosphocholine transport, ER membrane-cytoplasm
   sn-glycero-3-phosphocholine [endoplasmic reticulum membrane] <=> sn-glycero-3-phosphocholine [cytoplasm]

64. ergosterol ester transport, ER membrane-cytoplasm
   ergosterol ester backbone [endoplasmic reticulum membrane] <=> ergosterol ester backbone [cytoplasm]
   Note: pseudo-reaction part of the SLIMEr formalism (PR #112); units in mg/gDWh

65. phosphatidyl-L-serine transport, ER membrane-cytoplasm
   phosphatidyl-L-serine backbone [endoplasmic reticulum membrane] <=> phosphatidyl-L-serine backbone [cytoplasm]
   Note: pseudo-reaction part of the SLIMEr formalism (PR #112); units in mg/gDWh

66. phosphatidylcholine transport, ER membrane-cytoplasm
   phosphatidylcholine backbone [endoplasmic reticulum membrane] <=> phosphatidylcholine backbone [cytoplasm]
   Note: pseudo-reaction part of the SLIMEr formalism (PR #112); units in mg/gDWh

67. phosphatidylethanolamine transport, ER membrane-cytoplasm
   phosphatidylethanolamine backbone [endoplasmic reticulum membrane] <=> phosphatidylethanolamine backbone [cytoplasm]
   Note: pseudo-reaction part of the SLIMEr formalism (PR #112); units in mg/gDWh

68. triglyceride transport, ER membrane-cytoplasm
   triglyceride backbone [endoplasmic reticulum membrane] <=> triglyceride backbone [cytoplasm]
   Note: pseudo-reaction part of the SLIMEr formalism (PR #112); units in mg/gDWh

69. phosphatidate transport
   phosphatidate backbone [endoplasmic reticulum membrane] => phosphatidate backbone [cytoplasm]
   Note: pseudo-reaction part of the SLIMEr formalism (PR #112); units in mg/gDWh

70. diglyceride transport
   diglyceride backbone [endoplasmic reticulum membrane] => diglyceride backbone [cytoplasm]
   Note: pseudo-reaction part of the SLIMEr formalism (PR #112); units in mg/gDWh

71. sn-2-acyl-1-lysophosphatidylinositol transport
   sn-2-acyl-1-lysophosphatidylinositol backbone [endoplasmic reticulum membrane] => sn-2-acyl-1-lysophosphatidylinositol backbone [cytoplasm]
   Note: pseudo-reaction part of the SLIMEr formalism (PR #112); units in mg/gDWh

72. ATP transport, EC 2.7.4.6
   ATP [cytoplasm] + ADP [endoplasmic reticulum membrane] <=> ADP [cytoplasm] + ATP [endoplasmic reticulum membrane]
   Note: added after Gapfilling (PR #185); rhea:34999; unknown transporter

Genes: AQY2, AQY1, GAP1

Subsystem: Transport [c, erm]